4-hydroxyphenylacetate degradation in an organism or community that the file does not name
Subsystem of output_orthofinder_from_IAI1 (PaulineGHG/aucomana), a genome-scale metabolic model of an organism or community that the file does not name. It holds 7 reactions and 7 genes.

1. 4-hydroxyphenylacetate 3-monooxygenase large component
   (4-hydroxyphenyl)acetate + dioxygen + FADH2 -> H+ + (3,4-dihydroxyphenyl)acetate + H2O + FAD  (cytosol)
   Genes: SF4374

2. 3,4-dihydroxyphenylacetate 2,3-dioxygenase (Homoprotocatechuate 2,3-dioxygenase)
   dioxygen + (3,4-dihydroxyphenyl)acetate -> H+ + 2-hydroxy-5-carboxymethylmuconate semialdehyde  (cytosol)
   Genes: SF4382

3. 5-carboxymethyl-2-hydroxymuconate semialdehyde dehydrogenase
   2-hydroxy-5-carboxymethylmuconate semialdehyde + H2O + NAD+ -> 2 H+ + 5-carboxymethyl-2-hydroxymuconate + NADH  (cytosol)
   Genes: SF4383

4. 5-carboxymethyl-2-hydroxymuconate delta-isomerase
   5-carboxymethyl-2-hydroxymuconate -> (3E,5R)-5-carboxy-2-oxohept-3-enedioate  (cytosol)
   Genes: (SF4384) or (SF4381)

5. 4-hydroxyphenylacetate degradation bifunctional isomerase/decarboxylase
   H+ + (3E,5R)-5-carboxy-2-oxohept-3-enedioate -> (4Z)-2-oxohept-4-enedioate + CO2  (cytosol)
   Genes: SF4384

6. 2-oxo-hepta-3-ene-1,7-dioic acid hydratase
   (4Z)-2-oxohept-4-enedioate + H2O -> (4S)-4-hydroxy-2-oxoheptanedioate  (cytosol)
   Genes: SF4380

7. 2,4-dihydroxyhept-2-ene-1,7-dioic acid aldolase
   (4S)-4-hydroxy-2-oxoheptanedioate -> succinate semialdehyde + pyruvate  (cytosol)
   Genes: SF4379